Lactobacillus sp. 66c (Tjmoutinho/Lactobacillus): Alanine, aspartate and glutamate metabolism
Organism: Lactobacillus equicursoris 66c
10 reactions and 11 genes.
The model file names no subsystems; reactions are grouped by the subsystem or pathway that their identifiers have in BiGG, VMH, KEGG or MetaCyc, so a group may be only a fragment of its pathway.

1. Succinate-semialdehyde:NADP+ oxidoreductase (rxn00509_c), EC 1.2.1.16, 1.2.1.79
   H2O + NADP + 4-Oxobutanoate => NADPH + Succinate + 2 H+  (cytosol)
   Genes: 872326_._3_._peg_._735

2. N-Acetyl-L-aspartate amidohydrolase (rxn00345_c), EC 3.5.1.15
   H2O + N-Acetyl-L-aspartate <=> Acetate + L-Aspartate  (cytosol)
   Genes: 872326_._3_._peg_._1047 or 872326_._3_._peg_._838

3. L-aspartate:L-glutamine amido-ligase (AMP-forming) (rxn00416_c), EC 6.3.5.4
   H2O + ATP + L-Aspartate + L-Glutamine => PPi + AMP + L-Glutamate + 2 H+ + L-Asparagine  (cytosol)
   Genes: 872326_._3_._peg_._1867

4. L-Glutamate:ammonia ligase (ADP-forming) (rxn00187_c), EC 6.3.1.2
   ATP + NH3 + L-Glutamate => ADP + Phosphate + L-Glutamine + H+  (cytosol)
   Genes: 872326_._3_._peg_._1406

5. L-Aspartate:2-oxoglutarate aminotransferase (rxn00260_c), EC 2.6.1.1
   2-Oxoglutarate + L-Aspartate <=> L-Glutamate + Oxaloacetate  (cytosol)
   Genes: 872326_._3_._peg_._2030

6. L-Citrulline:L-aspartate ligase (AMP-forming) (rxn01434_c), EC 6.3.4.5
   ATP + L-Aspartate + Citrulline <=> PPi + AMP + 2 H+ + L-Argininosuccinate  (cytosol)
   Genes: 872326_._3_._peg_._807

7. 2-(Nomega-L-arginino)succinate arginine-lyase (fumarate-forming) (rxn00802_c), EC 4.3.2.1
   L-Argininosuccinate <=> L-Arginine + Fumarate  (cytosol)
   Genes: 872326_._3_._peg_._808

8. L-Aspartate ammonia-lyase (rxn00347_c), EC 3.5.1.38, 4.3.1.1
   L-Aspartate <=> NH3 + Fumarate  (cytosol)
   Genes: 872326_._3_._peg_._459

9. Succinate-semialdehyde:NAD+ oxidoreductase (rxn00508_c), EC 1.2.1.16, 1.2.1.24
   H2O + NAD + 4-Oxobutanoate => NADH + Succinate + 2 H+  (cytosol)
   Genes: 872326_._3_._peg_._735

10. Carbon-dioxide:ammonia ligase (ADP-forming,carbamate-phosphorylating) (rxn00113_c), EC 6.3.4.16, 6.3.4.16-
   H2O + 2 ATP + CO2 + NH3 <=> 2 ADP + Phosphate + 3 H+ + Carbamoylphosphate  (cytosol)
   Genes: 872326_._3_._peg_._1067 or 872326_._3_._peg_._858